1_BLASTP (AuReMe/MeneVal): pyridoxal 5'-phosphate salvage I
Organism: an organism or community that the file does not name
5 reactions and 3 genes.
The model file names no subsystems; reactions are grouped by the subsystem or pathway that their identifiers have in BiGG, VMH, KEGG or MetaCyc, so a group may be only a fragment of its pathway.

reaction | equation | compartment | EC | gene rule | PMID
PNKIN-RXN: Pyridoxamine kinase | ATP + pyridoxine → pyridoxine 5'-phosphate + H+ + ADP | cytosol | - | (c2028) or (c2953) | -
PNPOXI-RXN: Pyridoxamine 5'-phosphate oxidase | pyridoxine 5'-phosphate + dioxygen → pyridoxal 5'-phosphate + hydrogen peroxide | cytosol | - | c2030 | -
PYRAMKIN-RXN: Pyridoxamine kinase | pyridoxamine + ATP → ADP + H+ + pyridoxamine 5'-phosphate | cytosol | - | (c2953) or (c2028) | -
PMPOXI-RXN: Pyridoxamine 5'-phosphate oxidase | H2O + pyridoxamine 5'-phosphate + dioxygen → ammonium + pyridoxal 5'-phosphate + hydrogen peroxide | cytosol | - | c2030 | -
PYRIDOXKIN-RXN: Pyridoxamine kinase | ATP + pyridoxal → pyridoxal 5'-phosphate + ADP + H+ | cytosol | - | (c2028) or (c2953) | -

Genes: c2030, c2028, c2953